AGORA2 Escherichia coli EC4421: Fluorobenzoate degradation
Organism: Escherichia coli EC4421
3 reactions and 1 gene.

- 3-Fluorocyclohexadiene-cis,cis-1,2-diol-1-carboxylate + NAD+ -> 3-Fluorocatechol + CO2 + NADH in the cytosol. 3-fluorocyclohexadiene-cis,cis-1,2-diol-1-carboxylate:NAD+oxidoreductase (decarboxylating), encoded by WP_000347633.1.
- 4-Fluorocyclohexadiene-cis,cis-1,2-diol-1-carboxylate + NAD+ <-> 4-Fluorocatechol + CO2 + NADH in the cytosol. 4-fluorocyclohexadiene-cis,cis-1,2-diol-1-carboxylate:NAD+oxidoreductase (decarboxylating), encoded by WP_000347633.1.
- 5-Fluorocyclohexadiene-cis,cis-1,2-diol-1-carboxylate + NAD+ <-> 4-Fluorocatechol + CO2 + NADH in the cytosol. 5-Fluorocyclohexadiene-cis,cis-1,2-diol-1-carboxylate:NAD+oxidoreductase (decarboxylating), encoded by WP_000347633.1.